Polyketide sugar unit biosynthesis in Bradyrhizobium japonicum USDA 6
Subsystem of Path2Models BMID000000141451, a genome-scale metabolic model of Bradyrhizobium japonicum USDA 6. It holds 2 reactions and 2 genes.
The model assigns no subsystems; reactions are grouped by the KEGG pathway of their KEGG reaction, so a group may be only a fragment of its pathway. Arrows are two-way because the pipeline did not curate directions.

- dTDP-4-dehydro-6-deoxy-L-mannose(2-) <=> dTDP-4-dehydro-6-deoxy-alpha-D-glucose in the intracellular. dTDP-4-dehydro-6-deoxy-D-glucose 3,5-epimerase (EC 5.1.3.13), encoded by BJ6T_81320. KEGG R06514.
- H2O + dTDP-4-dehydro-6-deoxy-alpha-D-glucose <=> dTDP-alpha-D-glucose in the intracellular. dTDPglucose 4,6-hydro-lyase (EC 4.2.1.46), encoded by BJ6T_36970. KEGG R06513.

Genes: BJ6T_81320, BJ6T_36970